KBase model GCF_000013025.1: Inorganic Ion Transport and Metabolism
Organism: Hyphomonas neptunium ATCC 15444
5 reactions and 10 genes.
The model file names no subsystems; reactions are grouped by the subsystem or pathway that their identifiers have in BiGG, VMH, KEGG or MetaCyc, so a group may be only a fragment of its pathway.

1. nitrite transport in via proton symport, reversible
   H+ [extracellular space] + Nitrite [extracellular space] ⇌ H+ [cytosol] + Nitrite [cytosol]
   Genes: HNE_RS11815

2. Cadmium-translocating P-type ATPase, EC 3.6.3.3, 3.6.3.46, 3.A.3.-.-
   H2O [cytosol] + ATP [cytosol] + Cd2+ [cytosol] → ADP [cytosol] + Phosphate [cytosol] + H+ [cytosol] + Cd2+ [extracellular space]
   Genes: HNE_RS08395 and HNE_RS13505 and HNE_RS08450 and HNE_RS07345

3. phosphate-transporting ATPase, EC 3.6.3.27, 3.A.1.7.-, 7.3.2.1
   H2O [cytosol] + ATP [cytosol] + Phosphate [extracellular space] ⇌ ADP [cytosol] + 2 Phosphate [cytosol] + H+ [cytosol]
   Genes: HNE_RS12475 and HNE_RS10045 and HNE_RS14790 and HNE_RS10050 and HNE_RS10055

4. ATP phosphohydrolase (ferric-ion-transporting), EC 3.6.3.30, 7.2.2.e
   H2O [cytosol] + ATP [cytosol] + fe3 [extracellular space] → ADP [cytosol] + Phosphate [cytosol] + H+ [cytosol] + fe3 [cytosol]

5. Mercury (Hg+2) ABC transporter
   H2O [cytosol] + ATP [cytosol] + Hg2+ [cytosol] → ADP [cytosol] + Phosphate [cytosol] + H+ [cytosol] + Hg2+ [extracellular space]
   Genes: HNE_RS08395 and HNE_RS13505 and HNE_RS08450 and HNE_RS07345

Genes: HNE_RS11815, HNE_RS08395, HNE_RS13505, HNE_RS08450, HNE_RS07345, HNE_RS12475, HNE_RS10045, HNE_RS14790, HNE_RS10050, HNE_RS10055